Thiamine metabolism in Xanthobacter autotrophicus (strain ATCC BAA-1158 / Py2)
Subsystem of Path2Models BMID000000140481, a genome-scale metabolic model of Xanthobacter autotrophicus (strain ATCC BAA-1158 / Py2). It holds 10 reactions and 17 genes.
The model assigns no subsystems; reactions are grouped by the KEGG pathway of their KEGG reaction, so a group may be only a fragment of its pathway. Arrows are two-way because the pipeline did not curate directions.

reaction | equation | compartment | EC | gene rule | PMID
MNXR17317_i: glycine oxidase | 2-iminoacetate ⇌ glycine | intracellular | 1.4.3.19 | Xaut_2223 | -
MNXR48815_i: L-cysteine:[ThiI] sulfurtransferase | L-cysteine zwitterion + [Enzyme]-cysteine ⇌ L-alanine zwitterion + [Enzyme]-S-sulfanylcysteine | intracellular | 2.8.1.7 | Xaut_0087 or Xaut_0108 or Xaut_4470 | -
MNXR55840_i: ATP:4-amino-2-methyl-5-phosphomethylpyrimidine phosphotransferase | 2-Methyl-4-amino-5-hydroxymethylpyrimidine diphosphate + ADP ⇌ ATP + 4-amino-2-methyl-5-phosphonatomethylpyrimidine(2-) | intracellular | 2.7.4.7 | Xaut_4453 or MetaCyc_GHS6_4510_MONOMER | -
MNXR2985_i: ATP:4-amino-5-hydroxymethyl-2-methylpyrimidine 5-phosphotransferase | H(+) + ADP + 4-amino-2-methyl-5-phosphonatomethylpyrimidine(2-) ⇌ ATP + 4-amino-5-hydroxymethyl-2-methylpyrimidine | intracellular | 2.7.1.49 | Xaut_4453 or MetaCyc_GHS6_4510_MONOMER | -
MNXR15334_i: R03472 | 4-amino-5-hydroxymethyl-2-methylpyrimidine ⇌ 5-amino-1-(5-phosphonato-D-ribosyl)imidazol-3-ium | intracellular | - | Xaut_3515 | -
MNXR55960_i: 2-methyl-4-amino-5-hydroxymethylpyrimidine-diphosphate:4-methyl-5-(2-phosphoethyl)-thiazole 2-methyl-4-aminopyridine-5-methenyltransferase | H(+) + 2-Methyl-4-amino-5-hydroxymethylpyrimidine diphosphate + 4-methyl-5-(2-phosphonatooxyethyl)thiazole(2-) ⇌ diphosphate(3-) + thiamine(1+) monophosphate(2-) | intracellular | 2.5.1.3 | Xaut_1867 or Xaut_2226 or Xaut_3078 or MetaCyc_GHS6_2249_MONOMER or MetaCyc_GHS6_3108_MONOMER or MetaCyc_GHS6_1884_MONOMER | -
MNXR55959_i: ATP:thiamin-phosphate phosphotransferase | ATP + thiamine(1+) monophosphate(2-) ⇌ ADP + Thiamine diphosphate | intracellular | 2.7.4.16 | Xaut_4282 or MetaCyc_GHS6_4336_MONOMER | -
MNXR55934_i: Thiamin diphosphate phosphohydrolase | H2O + Thiamine diphosphate ⇌ H(+) + thiamine(1+) monophosphate(2-) + phosphate | intracellular | 3.6.1.15 | Xaut_4282 | -
MNXR1819_i: 1-Deoxy-D-xylulose-5-phosphate pyruvate-lyase (carboxylating) | H(+) + pyruvate + D-glyceraldehyde 3-phosphate ⇌ CO(2) + 1-deoxy-D-xylulose 5-phosphate(2-) | intracellular | 2.2.1.7 | Xaut_4733 or MetaCyc_GHS6_4792_MONOMER | -
MNXR2946_i: ATP:4-methyl-5-(2-hydroxyethyl)-thiazole 2-phosphotransferase | H(+) + ADP + 4-methyl-5-(2-phosphonatooxyethyl)thiazole(2-) ⇌ ATP + 5-(2-hydroxyethyl)-4-methylthiazole | intracellular | 2.7.1.50 | MetaCyc_GHS6_1884_MONOMER | -

Genes: Xaut_4282, MetaCyc_GHS6_4336_MONOMER, Xaut_2223, Xaut_0087, Xaut_0108, Xaut_4470, Xaut_3515, Xaut_4453, MetaCyc_GHS6_4510_MONOMER, Xaut_1867, Xaut_2226, Xaut_3078, MetaCyc_GHS6_2249_MONOMER, MetaCyc_GHS6_3108_MONOMER, MetaCyc_GHS6_1884_MONOMER, Xaut_4733, MetaCyc_GHS6_4792_MONOMER